genome-scale metabolic model for Pseudomonas aeruginosa PAO1 (medeirosfilho1/Integration-paeruginosa): Pentose phosphate pathway
Organism: Pseudomonas aeruginosa PAO1
21 reactions and 19 genes.

1. 4-Hydroxy-2-oxoglutarate glyoxylate-lyase (rxn00328), EC 4.1.3.16, 4.1.3.42
   Pyruvate + Glyoxalate <-> 4-Hydroxy-2-oxoglutarate  (cytosol)
   Genes: (PA3131) or (PA3181)
   Note: PROTEIN_ASSOCIATION: PA3131 or PA3181
PROTEIN_CLASS: 4.1.2.14|4.1.3.42
SOURCE: Opt208964
DGR: 3.21
DGR_ERROR: 0.35
KEGG: R00470|R00471
METACYC: 4OH2OXOGLUTARALDOL-RXN.c
BIGG: DDPGA
IMO1056: null
KEGG_PATHWAY: Glyoxylate and dicarboxylate metabolism
METACYC_PATHWAY: 4-Hydroxyproline-Degradation|Amino-Acid-Degradation|Degradation|HYDROXYPRODEG-PWY
MODELSEED_PATHWAY: Scenario:Glyoxylate bypass/AcetylCoA and Glyoxylate to Oxaloacetate
REFERENCES: null

2. D-Glucose-6-phosphate:NADP+ 1-oxoreductase (rxn00604), EC 1.1.1.363, 1.1.1.49
   NADPH + H+ + 6-phospho-D-glucono-1-5-lactone <-> NADP + D-glucose-6-phosphate  (cytosol)
   Genes: (zwf) or (PA5439)
   Note: PROTEIN_ASSOCIATION: Zwf or PA5439
PROTEIN_CLASS: 1.1.1.49
SOURCE: iMO1056|Opt208964
DGR: -2
DGR_ERROR: 1.61
KEGG: R00835
METACYC: null
BIGG: G6PDH|G6PDH2|G6PDH2r|G6PDHy|ZWF1
IMO1056: G6PDHy
KEGG_PATHWAY: null
METACYC_PATHWAY: null
MODELSEED_PATHWAY: Scenario:Pentose phosphate pathway/Glucose6P to Erythrose4P and Fructose6P;Scenario:Pentose phosphate pathway/Glucose6P to Glyceraldehyde3P and Fructose6P;Scenario:Pentose phosphate pathway/Glucose6P to Xylulose5P;Scenario:Pentose phosphate pathway/Glucose6P to Ribulose5P;Scenario:Pentose phosphate pathway/Glucose6P to Sedoheptulose7P and Glyceral

3. ATP:D-ribose 5-phosphotransferase (rxn00772), EC 2.7.1.15
   ATP + D-Ribose -> ADP + ribose-5-phosphate  (cytosol)
   Genes: rbsK
   Note: PROTEIN_ASSOCIATION: RbsK
PROTEIN_CLASS: 2.7.1.15
SOURCE: iMO1056|Opt208964
DGR: -14.03
DGR_ERROR: 0.24
KEGG: R01051
METACYC: null
BIGG: RBKr
IMO1056: RBK
KEGG_PATHWAY: Pentose phosphate pathway
METACYC_PATHWAY: null
MODELSEED_PATHWAY: Scenario:D-ribose utilization/Ribose to Ribose5P;Scenario:D-ribose utilization/Ribose5P to Ribulose5P
REFERENCES: null

4. ATP:D-ribose-5-phosphate pyrophosphotransferase (rxn00770), EC 2.7.6.1
   ATP + ribose-5-phosphate <-> AMP + PRPP  (cytosol)
   Genes: prs
   Note: PROTEIN_ASSOCIATION: Prs
PROTEIN_CLASS: 2.7.6.1
SOURCE: iMO1056|Opt208964
DGR: -14.03
DGR_ERROR: 0.24
KEGG: R01049
METACYC: PRPPSYN-RXN.c
BIGG: null
IMO1056: PRPPS
KEGG_PATHWAY: Pentose phosphate pathway|Purine metabolism
METACYC_PATHWAY: Biosynthesis|Cell-Structure-Biosynthesis|Cell-Wall-Biosynthesis|Other-biosynthesis|PRPP-Biosynthesis|PRPP-PWY|PWY-6404|PWY0-662
MODELSEED_PATHWAY: Scenario:Pentose phosphate pathway/Glucose6P to Erythrose4P and Fructose6P;Scenario:Pentose phosphate pathway/Glucose6P to Ribulose5P;Scenario:Pentose phosphate pathway/Glucose6P to Sedoheptulose7P and Glyceraldehy

5. D-Ribose-5-phosphate ketol-isomerase (rxn00777), EC 5.3.1.6
   ribose-5-phosphate <-> D-Ribulose5-phosphate  (cytosol)
   Genes: rpiA
   Note: PROTEIN_ASSOCIATION: RpiA
PROTEIN_CLASS: 5.3.1.6
SOURCE: iMO1056|Opt208964
DGR: 0.62
DGR_ERROR: 1.3
KEGG: R01056
METACYC: RIB5PISOM-RXN.c
BIGG: null
IMO1056: RPI
KEGG_PATHWAY: Pentose phosphate pathway|Carbon fixation in photosynthetic organisms
METACYC_PATHWAY: Autotrophic-CO2-Fixation|Biosynthesis|C1-COMPOUNDS|CALVIN-PWY|CARBO-BIOSYNTHESIS|CO2-Fixation|Carbohydrates-Biosynthesis|Carbohydrates-Degradation|Degradation|Energy-Metabolism|Fermentation|Formaldehyde-Assimilation|NONOXIPENT-PWY|P124-PWY|P185-PWY|PENTOSE-P-PWY|PHOTOALL-PWY|PWY-1861|PWY-5723|PWY-6886|PWY-6901|Pentose-Phosphate-Cycle|P

6. D-Ribulose-5-phosphate 3-epimerase (rxn01116), EC 5.1.3.1
   D-Ribulose5-phosphate <-> D-Xylulose5-phosphate  (cytosol)
   Genes: rpe
   Note: PROTEIN_ASSOCIATION: Rpe
PROTEIN_CLASS: 5.1.3.1
SOURCE: iMO1056|Opt208964
DGR: 0
DGR_ERROR: 2
KEGG: R01529
METACYC: RIBULP3EPIM-RXN.c
BIGG: RPE|RPE1
IMO1056: RPE
KEGG_PATHWAY: Pentose phosphate pathway|Pentose and glucuronate interconversions|Carbon fixation in photosynthetic organisms
METACYC_PATHWAY: Autotrophic-CO2-Fixation|Biosynthesis|C1-COMPOUNDS|CALVIN-PWY|CARBO-BIOSYNTHESIS|CO2-Fixation|Carbohydrates-Biosynthesis|Carbohydrates-Degradation|D-Arabinose-Degradation|DARABCAT-PWY|Degradation|Energy-Metabolism|Fermentation|Formaldehyde-Assimilation|NONOXIPENT-PWY|P122-PWY|P124-PWY|P185-PWY|P

7. D-Fructose 6-phosphate:D-glyceraldehyde-3-phosphate glycolaldehyde (rxn00785), EC 2.2.1.1
   D-fructose-6-phosphate + Glyceraldehyde3-phosphate <-> D-Xylulose5-phosphate + D-Erythrose4-phosphate  (cytosol)
   Genes: tktA
   Note: PROTEIN_ASSOCIATION: TktA
PROTEIN_CLASS: 2.2.1.1
SOURCE: Opt208964
DGR: 1.75
DGR_ERROR: 1.29
KEGG: R01067|R01830
METACYC: null
BIGG: TKT2
IMO1056: TKT2
KEGG_PATHWAY: Carbon fixation in photosynthetic organisms
METACYC_PATHWAY: null
MODELSEED_PATHWAY: Scenario:Pentose phosphate pathway/Glucose6P to Erythrose4P and Fructose6P;Scenario:Pentose phosphate pathway/Glucose6P to Ribulose5P;Scenario:Pentose phosphate pathway/Glucose6P to Sedoheptulose7P and Glyceraldehyde3P;Scenario:Calvin-Benson cycle/Glyceraldehyde3P to Ribulose15BP;Scenario:Pentose phosphate pathway/Glucose6P to Glyceraldehyde3P and

8. Sedoheptulose-7-phosphate:D-glyceraldehyde-3-phosphate (rxn01200), EC 2.2.1.1
   ribose-5-phosphate + D-Xylulose5-phosphate <-> Glyceraldehyde3-phosphate + Sedoheptulose7-phosphate  (cytosol)
   Genes: tktA
   Note: PROTEIN_ASSOCIATION: TktA
PROTEIN_CLASS: 2.2.1.1
SOURCE: Opt208964
DGR: -2.08
DGR_ERROR: 1.34
KEGG: R01641
METACYC: 1TRANSKETO-RXN.c
BIGG: null
IMO1056: TKT1
KEGG_PATHWAY: Pentose phosphate pathway|Carbon fixation in photosynthetic organisms
METACYC_PATHWAY: Autotrophic-CO2-Fixation|Biosynthesis|C1-COMPOUNDS|CALVIN-PWY|CARBO-BIOSYNTHESIS|CO2-Fixation|Carbohydrates-Biosynthesis|Carbohydrates-Degradation|Degradation|Energy-Metabolism|Fermentation|Formaldehyde-Assimilation|NONOXIPENT-PWY|P124-PWY|P185-PWY|P21-PWY|PENTOSE-P-PWY|PHOTOALL-PWY|PWY-1861|PWY-5723|PWY-6886|PWY-6901|Pentose-Phosphate-Cyc

9. Sedoheptulose-7-phosphate:D-glyceraldehyde-3-phosphate (rxn01333), EC 2.2.1.2
   D-fructose-6-phosphate + D-Erythrose4-phosphate <-> Glyceraldehyde3-phosphate + Sedoheptulose7-phosphate  (cytosol)
   Genes: tal
   Note: PROTEIN_ASSOCIATION: Tal
PROTEIN_CLASS: 2.2.1.2
SOURCE: Opt208964
DGR: -1.75
DGR_ERROR: 1.29
KEGG: R01827|R08575
METACYC: TRANSALDOL-RXN.c
BIGG: null
IMO1056: TAL
KEGG_PATHWAY: Pentose phosphate pathway
METACYC_PATHWAY: C1-COMPOUNDS|Carbohydrates-Degradation|Degradation|Energy-Metabolism|Fermentation|Formaldehyde-Assimilation|NONOXIPENT-PWY|P124-PWY|P185-PWY|PENTOSE-P-PWY|PWY-1861|PWY-5723|PWY-6901|Pentose-Phosphate-Cycle|Sugars-And-Polysaccharides|Xylose-Degradation
MODELSEED_PATHWAY: Scenario:Pentose phosphate pathway/Glucose6P to Erythrose4P and Fructose6P;Scenario:Pentose phosphate pathway

10. 2-dehydro-3-deoxy-D-gluconate-6-phosphate (rxn03884), EC 4.1.2.-, 4.1.2.14
   Pyruvate + Glyceraldehyde3-phosphate <-> 2-Keto-3-deoxy-6-phosphogluconate  (cytosol)
   Genes: (PA3131) or (PA3181)
   Note: PROTEIN_ASSOCIATION: PA3131 or PA3181
PROTEIN_CLASS: 4.1.2.14
SOURCE: Opt208964
DGR: 0.75
DGR_ERROR: 0.29
KEGG: R05605
METACYC: KDPGALDOL-RXN.c
BIGG: EDA
IMO1056: EDA
KEGG_PATHWAY: Pentose phosphate pathway|Pentose and glucuronate interconversions
METACYC_PATHWAY: Carbohydrates-Degradation|Degradation|ENTNER-DOUDOROFF-PWY|Energy-Metabolism|GLYCOLYSIS-E-D|PWY-2221|PWY-6507|PWY-6516|SECONDARY-METABOLITE-DEGRADATION|Sugar-Derivatives|Sugars-And-Polysaccharides
MODELSEED_PATHWAY: Scenario:Entner-Doudoroff Pathway/Gluconate to Glyceraldehyde3P and Pyruvate;Scenario:Entner-Doudoroff Pathway/Phosphog

11. ATP:D-Gluconate 6-phosphotransferase (rxn01275), EC 2.7.1.12
   ATP + GLCN -> ADP + 6-Phospho-D-gluconate  (cytosol)
   Genes: PA2321
   Note: PROTEIN_ASSOCIATION: PA2321
PROTEIN_CLASS: 2.7.1.12
SOURCE: iMO1056|Opt208964
DGR: -14.03
DGR_ERROR: 0.24
KEGG: R01737
METACYC: GLUCONOKIN-RXN.c
BIGG: GNK|GNKr
IMO1056: GNK
KEGG_PATHWAY: Pentose phosphate pathway
METACYC_PATHWAY: Biosynthesis|CARBO-BIOSYNTHESIS|CARBOXYLATES-DEG|Carbohydrates-Biosynthesis|Degradation|GLUCONSUPER-PWY|IDNCAT-PWY|KETOGLUCONMET-PWY|PWY-5530|SECONDARY-METABOLITE-DEGRADATION|SUGAR-ACIDS-DEG|Sorbitol-Biosynthesis|Sugar-Alcohols-Biosynthesis|Sugar-Derivatives
MODELSEED_PATHWAY: Scenario:Entner-Doudoroff Pathway/Gluconate to Glyceraldehyde3P and Pyruvate;Scenario:Entner

12. 6-Phospho-D-gluconate hydro-lyase (rxn01477), EC 4.2.1.12
   6-Phospho-D-gluconate -> H2O + 2-Keto-3-deoxy-6-phosphogluconate  (cytosol)
   Genes: edd
   Note: PROTEIN_ASSOCIATION: Edd
PROTEIN_CLASS: 4.2.1.12
SOURCE: iMO1056|Opt208964
DGR: -8.17
DGR_ERROR: 0.69
KEGG: R02036
METACYC: PGLUCONDEHYDRAT-RXN.c
BIGG: EDD|PGDHY
IMO1056: PGDHY
KEGG_PATHWAY: Pentose phosphate pathway
METACYC_PATHWAY: ENTNER-DOUDOROFF-PWY|Energy-Metabolism|GLYCOLYSIS-E-D
MODELSEED_PATHWAY: Scenario:Entner-Doudoroff Pathway/Gluconate to Glyceraldehyde3P and Pyruvate;Scenario:Entner-Doudoroff Pathway/Phosphogluconate to Glyceraldehyde3P and Pyruvate;Scenario:Entner-Doudoroff Pathway/Glucose to Phosphogluconate;Scenario:Entner-Doudoroff Pathway/Gluconate to Phosphogluconate
REFERE

13. 6-Phospho-D-glucono-1,5-lactone lactonohydrolase (rxn01476), EC 3.1.1.31
   H2O + 6-phospho-D-glucono-1-5-lactone -> H+ + 6-Phospho-D-gluconate  (cytosol)
   Genes: pgl
   Note: PROTEIN_ASSOCIATION: Pgl
PROTEIN_CLASS: 3.1.1.31
SOURCE: iMO1056|Opt208964
DGR: -5.48
DGR_ERROR: 1.42
KEGG: R02035
METACYC: 6PGLUCONOLACT-RXN.c
BIGG: PGL|SOL1|SOL2|SOL3|SOL4
IMO1056: PGL
KEGG_PATHWAY: Pentose phosphate pathway
METACYC_PATHWAY: C1-COMPOUNDS|Carbohydrates-Degradation|Degradation|Energy-Metabolism|Fermentation|Formaldehyde-Oxidation|GLYCOLYSIS-E-D|OXIDATIVEPENT-PWY|P122-PWY|PENTOSE-P-PWY|PWY-6901|Pentose-Phosphate-Cycle|RUMP-PWY|Sugars-And-Polysaccharides|Xylose-Degradation
MODELSEED_PATHWAY: Scenario:Pentose phosphate pathway/Glucose6P to Erythrose4P and Fructose6P;Scenario:Pent

14. ATP:2-dehydro-D-gluconate 6-phosphate (rxn01921), EC 2.7.1.13
   ATP + 2-Dehydro-D-gluconate -> ADP + 6-Phospho-2-dehydro-D-gluconate  (cytosol)
   Genes: PA2261
   Note: PROTEIN_ASSOCIATION: PA2261
PROTEIN_CLASS: 2.7.1.13
SOURCE: iMO1056
DGR: -14.03
DGR_ERROR: 0.24
KEGG: R02658
METACYC: DEHYDOGLUCONOKINASE-RXN.c
BIGG: null
IMO1056: DHGLCNKi
KEGG_PATHWAY: Pentose phosphate pathway
METACYC_PATHWAY: Carbohydrates-Degradation|DHGLUCONATE-PYR-CAT-PWY|Degradation|SECONDARY-METABOLITE-DEGRADATION|SUGAR-ACIDS-DEG|Sugar-Derivatives|Sugars-And-Polysaccharides
MODELSEED_PATHWAY: null
REFERENCES: null

15. 6-phospho-D-gluconate:NADP+ 2-oxidoreductase (rxn01475), EC 1.1.1.43
   NADPH + H+ + 6-Phospho-2-dehydro-D-gluconate -> NADP + 6-Phospho-D-gluconate  (cytosol)
   Genes: PA2263
   Note: PROTEIN_ASSOCIATION: PA2263
PROTEIN_CLASS: 1.1.1.43
SOURCE: iMO1056
DGR: 6.22
DGR_ERROR: 1.1
KEGG: R02034
METACYC: 1.1.1.43-RXN.c.metaexp.NADP_NADPH
BIGG: PGC2Di|PGLCNDH
IMO1056: PGC2Di
KEGG_PATHWAY: Pentose phosphate pathway|Glutathione metabolism
METACYC_PATHWAY: Carbohydrates-Degradation|DHGLUCONATE-PYR-CAT-PWY|Degradation|SECONDARY-METABOLITE-DEGRADATION|SUGAR-ACIDS-DEG|Sugar-Derivatives|Sugars-And-Polysaccharides
MODELSEED_PATHWAY: null
REFERENCES: null

16. Deoxyribokinase (rxn01987), EC 2.7.1.15
   ATP + Thyminose <-> ADP + deoxyribose-5-phosphate  (cytosol)
   Genes: rbsK
   Note: PROTEIN_ASSOCIATION: RbsK
PROTEIN_CLASS: 2.7.1.15
SOURCE: Opt208964
DGR: 14.03
DGR_ERROR: 0.24
KEGG: R02750
METACYC: null
BIGG: DRBK|DRBKr|RBK1_2
IMO1056: null
KEGG_PATHWAY: Pentose phosphate pathway
METACYC_PATHWAY: null
MODELSEED_PATHWAY: Scenario:Deoxyribose and Deoxynucleoside Catabolism/Deoxyadenosine to Glyceraldehyde3P;Scenario:Deoxyribose and Deoxynucleoside Catabolism/Thymidine to Glyceraldehyde3P;Scenario:Deoxyribose and Deoxynucleoside Catabolism/Deoxyribose to Glyceraldehyde3P;Scenario:Deoxyribose and Deoxynucleoside Catabolism/Deoxyuridine to Glyceraldehyde3P;Scenario:Deoxyribose 

17. D-Gluconate dehydrogenase (NADP) (inner membrane) (rxn01277), EC 1.1.1.215
   NADP [cytosol] + GLCN [periplasm] -> NADPH [cytosol] + H+ [cytosol] + 2-Dehydro-D-gluconate [periplasm]
   Genes: PA2264 and PA2265 and PA2266
   Note: PROTEIN_ASSOCIATION: PA2264 and PA2265 and PA2266
PROTEIN_CLASS: 1.1.99.3
SOURCE: Opt208964
DGR: 6.22
DGR_ERROR: 1.1
KEGG: R01739
METACYC: 1.1.1.215-RXN.c
BIGG: 2DGLCNRy
IMO1056: null
KEGG_PATHWAY: Pentose phosphate pathway
METACYC_PATHWAY: Degradation|KETOGLUCONMET-PWY|SECONDARY-METABOLITE-DEGRADATION|SUGAR-ACIDS-DEG|Sugar-Derivatives
MODELSEED_PATHWAY: Scenario:D-gluconate and ketogluconates metabolism/Dehydrogluconate to Phosphogluconate
REFERENCES: null

18. D-Gluconate dehydrogenase (FAD) (inner membrane) (rxn01279), EC 1.1.99.3
   FAD [cytosol] + GLCN [periplasm] -> FADH2 [cytosol] + 2-Dehydro-D-gluconate [periplasm]
   Genes: PA2264 and PA2265 and PA2266
   Note: PROTEIN_ASSOCIATION: PA2264 and PA2265 and PA2266
PROTEIN_CLASS: 1.1.99.3
SOURCE: Opt208964
DGR: -3.1
DGR_ERROR: 1.85
KEGG: R01741
METACYC: null
BIGG: null
IMO1056: null
KEGG_PATHWAY: Pentose phosphate pathway
METACYC_PATHWAY: null
MODELSEED_PATHWAY: Scenario:D-gluconate and ketogluconates metabolism/Dehydrogluconate to Phosphogluconate
REFERENCES: null

19. D-Gluconate dehydrogenase (NAD) (inner membrane) (rxn13790)
   NAD [cytosol] + GLCN [periplasm] -> NADH [cytosol] + H+ [cytosol] + 2-Dehydro-D-gluconate [periplasm]
   Genes: PA2264 and PA2265 and PA2266
   Note: PROTEIN_ASSOCIATION: PA2264 and PA2265 and PA2266
PROTEIN_CLASS: 1.1.99.3
SOURCE: iMO1056
DGR: 6.22
DGR_ERROR: 1.09509
KEGG: null
METACYC: null
BIGG: null
IMO1056: 2DGLCNRy2i
KEGG_PATHWAY: null
METACYC_PATHWAY: null
MODELSEED_PATHWAY: null
REFERENCES: null

20. Glucose dehydrogenase (NADP) (inner membrane) (rxn13834)
   NADP [cytosol] + D-Glucose [periplasm] -> NADPH [cytosol] + H+ [cytosol] + Gluconolactone [periplasm]
   Genes: gcd
   Note: PROTEIN_ASSOCIATION: Gcd
PROTEIN_CLASS: 1.1.5.2
SOURCE: iMO1056
DGR: -2
DGR_ERROR: 1.60921
KEGG: null
METACYC: null
BIGG: null
IMO1056: G1Dy2
KEGG_PATHWAY: null
METACYC_PATHWAY: null
MODELSEED_PATHWAY: null
REFERENCES: null

21. quinoprotein glucose dehydrogenase (rxn13897)
   Ubiquinone-8 [cytosol] + D-Glucose [periplasm] -> Ubiquinol-8 [cytosol] + Gluconolactone [periplasm]
   Genes: gcd
   Note: PROTEIN_ASSOCIATION: Gcd
PROTEIN_CLASS: 1.1.5.2
SOURCE: iMO1056
DGR: 149.1
DGR_ERROR: 4.19718
KEGG: null
METACYC: null
BIGG: null
IMO1056: QGDH
KEGG_PATHWAY: null
METACYC_PATHWAY: null
MODELSEED_PATHWAY: null
REFERENCES: null